UTP and CTP dephosphorylation I in Acutalibacter muris
Subsystem of KB18 (AGStecher/OMM12-Resource), a genome-scale metabolic model of Acutalibacter muris. It holds 3 reactions and 11 genes.

- H2O + ATP → H+ + ADP + Phosphate in the cytosol. ATP phosphohydrolase (protein-secreting) (EC 7.1.2.2, 3.6.3.14), encoded by ((QQR28727_1 or QQR28768_1) and QQR28766_1) or QQR28813_1 or QQR28826_1 or QQR29361_1 or QQR30650_1 or QQR31543_1 or QQR31797_1 or QQR32086_1.
- ATP + NH3 + UTP → 2 H+ + ADP + Phosphate + CTP in the cytosol. UTP:ammonia ligase(ADP-forming) (EC 6.3.4.2), encoded by QQR30788_1.
- H2O + ATP + L-Glutamine + UTP → 2 H+ + ADP + Phosphate + L-Glutamate + CTP in the cytosol. UTP:L-glutamine amido-ligase (ADP-forming) (EC 6.3.4.2), encoded by QQR30788_1.

Genes: QQR28727_1, QQR28768_1, QQR28766_1, QQR28813_1, QQR28826_1, QQR29361_1, QQR30650_1, QQR31543_1, QQR31797_1, QQR32086_1, QQR30788_1